4-methylphenyl adenosylcobamide biosynthesis from adenosylcobinamide-GDP in an organism or community that the file does not name
Subsystem of ecoli (jotech/gapseq), a genome-scale metabolic model of an organism or community that the file does not name. It holds 4 reactions and 2 genes.

1. alpha-ribazole 5-phosphate phosphatase (rxn03150_c0), EC 3.1.3.73
   H2O + alpha-Ribazole 5'-phosphate => Phosphate + alpha-Ribazole  (cytosol)
   Genes: NP_415171.1

2. Adenosylcobalamin 5'-phosphate synthase (rxn03538_c0), EC 2.7.8.26
   alpha-Ribazole + Adenosylcobinamide-GDP <=> H+ + GMP + Calomide  (cytosol)
   Genes: NP_416496.1

3. adenosylcobinamide-GDP ribazoletransferase (rxn46006_c0), EC 2.7.8.26
   Adenosylcobinamide-GDP + N1-(5-Phospho-alpha-D-ribosyl)-5-hydroxybenzimidazole => H+ + GMP + Coalpha-[alpha-(5-hydroxybenzimidazolyl)]-Cobeta-adenosylcobamide 5'-phosphate  (cytosol)
   Genes: NP_416496.1

4. adenosylcobalamin/?-ribazole phosphatase (rxn48494_c0), EC 3.1.3.73
   H2O + Coalpha-[alpha-(5-hydroxybenzimidazolyl)]-Cobeta-adenosylcobamide 5'-phosphate => Phosphate + Coalpha-[alpha-(5-hydroxybenzimidazolyl)]-Cobeta-adenosylcobamide  (cytosol)
   Genes: NP_415171.1

Genes: NP_415171.1, NP_416496.1